Pinene, camphor and geraniol degradation - Salmonella enterica subsp. enterica serovar Paratyphi B
KEGG pathway spq00907
Organism: Salmonella enterica subsp. enterica serovar Paratyphi B (Prokaryotes > Bacteria > Enterobacteria > Salmonella)
Derived from the reference map by orthology, which does not show that the pathway is active here.
Class: Metabolism > Metabolism of terpenoids and polyketides

Reactions
  Geraniol => Geranial. Geraniol + NADP+ <=> Geranial + NADPH + H+ (R03581, EC 1.1.1.183). Catalysed by alcohol/geraniol dehydrogenase (NADP+): SPAB_05644.
  7-Methyl-3-oxo-6-octenoyl-CoA => 5-Methylhex-4-enoyl-CoA. 7-Methyl-3-oxo-6-octenoyl-CoA + CoA <=> 5-Methylhex-4-enoyl-CoA + Acetyl-CoA (R08091, EC 2.3.1.16). Catalysed by acetyl-CoA acyltransferase: SPAB_00578, SPAB_04938.
  (2E)-5-Methylhexa-2,4-dienoyl-CoA => 3-Hydroxy-5-methylhex-4-enoyl-CoA. (2E)-5-Methylhexa-2,4-dienoyl-CoA + H2O <=> 3-Hydroxy-5-methylhex-4-enoyl-CoA (R08093, EC 4.2.1.17). Catalysed by 3-hydroxyacyl-CoA dehydrogenase / enoyl-CoA hydratase / 3-hydroxybutyryl-CoA epimerase: SPAB_00579; 3-hydroxyacyl-CoA dehydrogenase / enoyl-CoA hydratase / 3-hydroxybutyryl-CoA epimerase / enoyl-CoA isomerase: SPAB_04939.
  3-Hydroxy-5-methylhex-4-enoyl-CoA => 5-Methyl-3-oxo-4-hexenoyl-CoA. 3-Hydroxy-5-methylhex-4-enoyl-CoA + NAD+ <=> 5-Methyl-3-oxo-4-hexenoyl-CoA + NADH + H+ (R08094, EC 1.1.1.35). Catalysed by 3-hydroxyacyl-CoA dehydrogenase / enoyl-CoA hydratase / 3-hydroxybutyryl-CoA epimerase: SPAB_00579; 3-hydroxyacyl-CoA dehydrogenase / enoyl-CoA hydratase / 3-hydroxybutyryl-CoA epimerase / enoyl-CoA isomerase: SPAB_04939.
  5-Methyl-3-oxo-4-hexenoyl-CoA => 3-Methylcrotonyl-CoA. 5-Methyl-3-oxo-4-hexenoyl-CoA + CoA <=> 3-Methylcrotonyl-CoA + Acetyl-CoA (R08095, EC 2.3.1.16). Catalysed by acetyl-CoA acyltransferase: SPAB_00578, SPAB_04938.
  cis-2-Methyl-5-isopropylhexa-2,5-dienoyl-CoA => 3-Hydroxy-2,6-dimethyl-5-methylene-heptanoyl-CoA. cis-2-Methyl-5-isopropylhexa-2,5-dienoyl-CoA + H2O <=> 3-Hydroxy-2,6-dimethyl-5-methylene-heptanoyl-CoA (R06411, EC 4.2.1.17). Catalysed by 3-hydroxyacyl-CoA dehydrogenase / enoyl-CoA hydratase / 3-hydroxybutyryl-CoA epimerase: SPAB_00579; 3-hydroxyacyl-CoA dehydrogenase / enoyl-CoA hydratase / 3-hydroxybutyryl-CoA epimerase / enoyl-CoA isomerase: SPAB_04939.
  trans-2-Methyl-5-isopropylhexa-2,5-dienoyl-CoA => 3-Hydroxy-2,6-dimethyl-5-methylene-heptanoyl-CoA. trans-2-Methyl-5-isopropylhexa-2,5-dienoyl-CoA + H2O <=> 3-Hydroxy-2,6-dimethyl-5-methylene-heptanoyl-CoA (R06412, EC 4.2.1.17). Catalysed by 3-hydroxyacyl-CoA dehydrogenase / enoyl-CoA hydratase / 3-hydroxybutyryl-CoA epimerase: SPAB_00579; 3-hydroxyacyl-CoA dehydrogenase / enoyl-CoA hydratase / 3-hydroxybutyryl-CoA epimerase / enoyl-CoA isomerase: SPAB_04939.
  Nerol => cis-Citral. Nerol + NADP+ <=> cis-Citral + NADPH + H+ (R08083, EC 1.1.1.183). Catalysed by alcohol/geraniol dehydrogenase (NADP+): SPAB_05644.
